glucose degradation (oxidative) in an organism or community that the file does not name
Subsystem of ecoli_k12 (kshitijtandon/fisabio-gapseq-workshop), a genome-scale metabolic model of an organism or community that the file does not name. It holds 10 reactions and 2 genes.

- NADH + 6-Phospho-2-dehydro-D-gluconate -> NAD + 6-Phospho-D-gluconate in the cytosol. 6-Phospho-2-dehydro-D-gluconate:NAD+ 2-oxidoreductase (EC 1.1.1.43), encoded by NP_418009.2.
- NADPH + 6-Phospho-2-dehydro-D-gluconate -> NADP + 6-Phospho-D-gluconate in the cytosol. 6-phospho-D-gluconate:NADP+ 2-oxidoreductase (EC 1.1.1.43), encoded by NP_418009.2.
- H2O + L-Arabinono-1,5-lactone -> H+ + L-Arabinonate in the cytosol. L-Arabinono-1,5-lactone lactonohydrolase (EC 3.1.1.17), no gene assigned.
- H2O + L-Gulonolactone <-> H+ + Gulonate in the cytosol. L-Gulono-1,4-lactone lactonohydrolase (EC 3.1.1.17), no gene assigned.
- H2O + 2-Oxepanone -> H+ + 6-Hydroxyhexanoate in the cytosol. epsilon-Caprolactone lactonohydrolase (EC 3.1.1.17), no gene assigned.
- H2O + Dehydroascorbate -> 2,3-Dioxo-L-gulonate in the cytosol. L-Dehydroascorbate lactonohydrolase (EC 3.1.1.17), no gene assigned.
- D-Glucose + Q -> Gluconolactone + QH2 in the cytosol. D-glucose:ubiquinone oxidoreductase (EC 1.1.5.2), encoded by NP_414666.1.
- H2O + Gluconolactone -> H+ + GLCN in the cytosol. D-Glucono-1,5-lactone lactonohydrolase (EC 3.1.1.17), no gene assigned.
- beta-D-Glucose + Q -> Gluconolactone + QH2 in the cytosol. D-glucose:ubiquinone oxidoreductase (EC 1.1.5.2), encoded by NP_414666.1.
- Q + ALPHA-D-GLUCOSE -> Gluconolactone + QH2 in the cytosol. D-glucose:ubiquinone oxidoreductase (EC 1.1.5.2), encoded by NP_414666.1.